# Nitrogen cycle - Alteromonas mediterranea U7
KEGG pathway amae01310
Organism: Alteromonas mediterranea U7 (Prokaryotes > Bacteria > other Gammaproteobacteria > Alteromonas)
Derived from the reference map by orthology, which does not show that the pathway is active here.
Class: Pathway map

This map is essentially the same as map00910 Nitrogen metabolism, but an emphasis here is how chemical compounds are transformed as a biogeochemical cycle and how different microorganisms are involved in specific transformation processes represented by KEGG module M numbers. They include: nitrogen fixation of converting atmospheric nitrogen to ammonia by diazotrophs, such as Rhizobium and Klebsiella, nitrification or oxidation of ammonia to nitrite and nitrate by denitrifying bacteria, such as Nitrosospira, denitrification or reduction of nitrate ultimately to molecular nitrogen by denitrifying bacteria, such as Pseudomonas, dissimilatory nitrate reduction from nitrate to ammonia by many bacteria including Enterobacteria, and annamox or anaerobic ammonium oxidation for conversion of nitrite and ammonium ion directly to molecular nitrogen by certain Planctomycetota. In the nitrogen cycle, eukaryotes are involved only in the energy-consuming assimilatory nitrate reduction. More details of organism groups responsible for each transformation step can be viewed from Taxonomy mapping.

## Assimilatory nitrate reduction, nitrate => ammonia (module M00531, partly present)
Step 1: Nitrate => Nitrite. Nitrite + Acceptor + H2O <=> Nitrate + Reduced acceptor (R00798, EC 1.7.99.-). Catalysed by assimilatory nitrate reductase catalytic subunit: I876_03430.
Step 2: Nitrite => Ammonia. Ammonia + 3 NAD+ + 2 H2O <=> Nitrite + 3 NADH + 3 H+ (R00787, EC 1.7.1.15). Catalysed by nitrite reductase (NADH) large subunit: I876_03420; nitrite reductase (NADH) small subunit: I876_03425.
